MetaCyc:L-phenylalanine biosynthesis II in an organism or community that the file does not name
Subsystem of Model Exported from COBRA Toolbox (emilpaulitz/PCM), a genome-scale metabolic model of an organism or community that the file does not name. It holds 4 reactions and 3 genes.

- Chorismate <-> Prephenate in the chloroplast. Chorismate pyruvatemutase (EC 5.4.99.5), encoded by IHE45_19G016300.
- alpha-Ketoglutarate, 2-Oxoglutarate + Arogenate <-> Glutamate + Prephenate in the chloroplast. L-arogenate:2-oxoglutarate aminotransferase (EC 2.6.1.79), encoded by IHE45_04G037000.
- H+, proton + Arogenate -> H2O, water + CO2, carbon dioxide + Phenylalanine in the chloroplast. AGN dehydratase (EC 4.2.1.91), encoded by IHE45_05G001400.
- H+, proton + Arogenate -> H2O, water + CO2, carbon dioxide + Phenylalanine in the chloroplast. L-arogenate hydro-lyase (decarboxylating; L-phenylalanine-forming) (EC 4.2.1.51, 4.2.1.91), encoded by IHE45_05G001400. Evidence and GPR from Uniprot or BRENDA

Genes: IHE45_19G016300, IHE45_04G037000, IHE45_05G001400